# Purine metabolism - Enterobacter cloacae ECNIH2
KEGG pathway ecle00230
Organism: Enterobacter cloacae ECNIH2 (Prokaryotes > Bacteria > Enterobacteria > Enterobacter)
Projected from a reference pathway through KEGG orthologs, so not all of it need apply to this organism.
Class: Metabolism > Nucleotide metabolism

De novo purine biosynthesis, PRPP + glutamine => IMP (module M00048, complete in this genome):
1. 5-Phospho-alpha-D-ribose 1-diphosphate + L-Glutamine => 5-Phosphoribosylamine. 5-Phosphoribosylamine + Diphosphate + L-Glutamate <=> L-Glutamine + 5-Phospho-alpha-D-ribose 1-diphosphate + H2O (R01072, EC 2.4.2.14). Catalysed by amidophosphoribosyltransferase: ECNIH2_16160.
2. 5-Phosphoribosylamine => 5'-Phosphoribosylglycinamide. ATP + 5-Phosphoribosylamine + Glycine <=> ADP + Orthophosphate + 5'-Phosphoribosylglycinamide (R04144, EC 6.3.4.13). Catalysed by phosphoribosylamine---glycine ligase: ECNIH2_01965.
3. 5'-Phosphoribosylglycinamide => 5'-Phosphoribosyl-N-formylglycinamide. 10-Formyltetrahydrofolate + 5'-Phosphoribosylglycinamide <=> Tetrahydrofolate + 5'-Phosphoribosyl-N-formylglycinamide (R04325, EC 2.1.2.2). Catalysed by phosphoribosylglycinamide formyltransferase 1: purN (ECNIH2_16725). Alternatively: Formate + ATP + 5'-Phosphoribosylglycinamide <=> ADP + Orthophosphate + 5'-Phosphoribosyl-N-formylglycinamide (R06974, EC 6.3.1.21). Catalysed by phosphoribosylglycinamide formyltransferase 2: ECNIH2_13420.
4. 5'-Phosphoribosyl-N-formylglycinamide => 2-(Formamido)-N1-(5'-phosphoribosyl)acetamidine. ATP + 5'-Phosphoribosyl-N-formylglycinamide + L-Glutamine + H2O <=> ADP + Orthophosphate + 2-(Formamido)-N1-(5'-phosphoribosyl)acetamidine + L-Glutamate (R04463, EC 6.3.5.3). Catalysed by phosphoribosylformylglycinamidine synthase: ECNIH2_17055.
5. 2-(Formamido)-N1-(5'-phosphoribosyl)acetamidine => Aminoimidazole ribotide. ATP + 2-(Formamido)-N1-(5'-phosphoribosyl)acetamidine <=> ADP + Orthophosphate + Aminoimidazole ribotide (R04208, EC 6.3.3.1). Catalysed by phosphoribosylformylglycinamidine cyclo-ligase: ECNIH2_16720.
6. Aminoimidazole ribotide => 5-Carboxyamino-1-(5-phospho-D-ribosyl)imidazole. ATP + Aminoimidazole ribotide + HCO3- <=> ADP + Orthophosphate + 5-Carboxyamino-1-(5-phospho-D-ribosyl)imidazole (R07404, EC 6.3.4.18). Catalysed by 5-(carboxyamino)imidazole ribonucleotide synthase: ECNIH2_06265.
7. 5-Carboxyamino-1-(5-phospho-D-ribosyl)imidazole <=> 1-(5-Phospho-D-ribosyl)-5-amino-4-imidazolecarboxylate (R07405, EC 5.4.99.18). Catalysed by 5-(carboxyamino)imidazole ribonucleotide mutase: purE (ECNIH2_06270).
8. 1-(5-Phospho-D-ribosyl)-5-amino-4-imidazolecarboxylate <=> 1-(5'-Phosphoribosyl)-5-amino-4-(N-succinocarboxamide)-imidazole. ATP + 1-(5-Phospho-D-ribosyl)-5-amino-4-imidazolecarboxylate + L-Aspartate <=> ADP + Orthophosphate + 1-(5'-Phosphoribosyl)-5-amino-4-(N-succinocarboxamide)-imidazole (R04591, EC 6.3.2.6). Catalysed by phosphoribosylaminoimidazole-succinocarboxamide synthase: ECNIH2_16640.
9. 1-(5'-Phosphoribosyl)-5-amino-4-(N-succinocarboxamide)-imidazole <=> 1-(5'-Phosphoribosyl)-5-amino-4-imidazolecarboxamide. 1-(5'-Phosphoribosyl)-5-amino-4-(N-succinocarboxamide)-imidazole <=> Fumarate + 1-(5'-Phosphoribosyl)-5-amino-4-imidazolecarboxamide (R04559, EC 4.3.2.2). Catalysed by adenylosuccinate lyase: ECNIH2_09390.
10. 1-(5'-Phosphoribosyl)-5-amino-4-imidazolecarboxamide => 1-(5'-Phosphoribosyl)-5-formamido-4-imidazolecarboxamide. 10-Formyltetrahydrofolate + 1-(5'-Phosphoribosyl)-5-amino-4-imidazolecarboxamide <=> Tetrahydrofolate + 1-(5'-Phosphoribosyl)-5-formamido-4-imidazolecarboxamide (R04560, EC 2.1.2.3). Catalysed by phosphoribosylaminoimidazolecarboxamide formyltransferase / IMP cyclohydrolase: purH (ECNIH2_01970).
11. 1-(5'-Phosphoribosyl)-5-formamido-4-imidazolecarboxamide <=> IMP. IMP + H2O <=> 1-(5'-Phosphoribosyl)-5-formamido-4-imidazolecarboxamide (R01127, EC 3.5.4.10). Catalysed by phosphoribosylaminoimidazolecarboxamide formyltransferase / IMP cyclohydrolase: purH.

Guanine ribonucleotide biosynthesis, IMP => GDP,GTP (module M00050, complete in this genome):
1. IMP => Xanthosine 5'-phosphate. IMP + NAD+ + H2O <=> Xanthosine 5'-phosphate + NADH + H+ (R01130, EC 1.1.1.205). Catalysed by IMP dehydrogenase: ECNIH2_16805.
2. Xanthosine 5'-phosphate => GMP. ATP + Xanthosine 5'-phosphate + Ammonia <=> AMP + Diphosphate + GMP (R01230, EC 6.3.5.2). Catalysed by GMP synthase (glutamine-hydrolysing): guaA (ECNIH2_16800). Alternatively: ATP + Xanthosine 5'-phosphate + L-Glutamine + H2O <=> AMP + Diphosphate + GMP + L-Glutamate (R01231, EC 6.3.5.2). Catalysed by GMP synthase (glutamine-hydrolysing): guaA.
3. GMP <=> GDP. ATP + GMP <=> ADP + GDP (R00332, EC 2.7.4.8). Catalysed by guanylate kinase: gmk (ECNIH2_01185).
4. GDP <=> GTP. ATP + GDP <=> ADP + GTP (R00330, EC 2.7.4.6). Catalysed by nucleoside-diphosphate kinase: ECNIH2_16875.

Adenine ribonucleotide biosynthesis, IMP => ADP,ATP (module M00049, complete in this genome):
1. IMP => N6-(1,2-Dicarboxyethyl)-AMP. GTP + IMP + L-Aspartate <=> GDP + Orthophosphate + N6-(1,2-Dicarboxyethyl)-AMP (R01135, EC 6.3.4.4). Catalysed by adenylosuccinate synthase: ECNIH2_03070.
2. N6-(1,2-Dicarboxyethyl)-AMP => AMP. N6-(1,2-Dicarboxyethyl)-AMP <=> Fumarate + AMP (R01083, EC 4.3.2.2). Catalysed by adenylosuccinate lyase: ECNIH2_09390.
3. AMP <=> ADP. ATP + AMP <=> 2 ADP (R00127, EC 2.7.4.3). Catalysed by adenylate kinase: adk (ECNIH2_06155).
4. ADP <=> ATP. ATP + NDP <=> ADP + Nucleoside triphosphate (R00331, EC 2.7.4.6). Catalysed by nucleoside-diphosphate kinase: ECNIH2_16875.

Deoxyribonucleotide biosynthesis, ADP/GDP/CDP/UDP => dATP/dGTP/dCTP/dUTP (module M00053, complete in this genome):
1. ADP => dADP. dADP + Thioredoxin disulfide + H2O <=> Thioredoxin + ADP (R02017, EC 1.17.4.1). Catalysed by ribonucleoside-diphosphate reductase alpha chain: ECNIH2_17775, ECNIH2_15825; ribonucleoside-diphosphate reductase beta chain: ECNIH2_15830, ECNIH2_17780.
2. dADP <=> dATP. ATP + dADP <=> ADP + dATP (R01137, EC 2.7.4.6). Catalysed by nucleoside-diphosphate kinase: ECNIH2_16875.
3. New starting compound: GDP => dGDP. dGDP + Thioredoxin disulfide + H2O <=> GDP + Thioredoxin (R02019, EC 1.17.4.1). Catalysed by ribonucleoside-diphosphate reductase alpha chain: ECNIH2_17775, ECNIH2_15825; ribonucleoside-diphosphate reductase beta chain: ECNIH2_15830, ECNIH2_17780.
4. dGDP <=> dGTP. ATP + dGDP <=> ADP + dGTP (R01857, EC 2.7.4.6). Catalysed by nucleoside-diphosphate kinase: ECNIH2_16875.
5. New starting compound: CDP => dCDP. dCDP + Thioredoxin disulfide + H2O <=> Thioredoxin + CDP (R02024, EC 1.17.4.1). Catalysed by ribonucleoside-diphosphate reductase alpha chain: ECNIH2_17775, ECNIH2_15825; ribonucleoside-diphosphate reductase beta chain: ECNIH2_15830, ECNIH2_17780.
6. dCDP => dCTP. ATP + dCDP <=> ADP + dCTP (R02326, EC 2.7.4.6). Catalysed by nucleoside-diphosphate kinase: ECNIH2_16875.
7. New starting compound: UDP => dUDP. dUDP + Thioredoxin disulfide + H2O <=> Thioredoxin + UDP (R02018, EC 1.17.4.1). Catalysed by ribonucleoside-diphosphate reductase alpha chain: ECNIH2_17775, ECNIH2_15825; ribonucleoside-diphosphate reductase beta chain: ECNIH2_15830, ECNIH2_17780.
8. dUDP => dUTP. ATP + dUDP <=> ADP + dUTP (R02331, EC 2.7.4.6). Catalysed by nucleoside-diphosphate kinase: ECNIH2_16875.

Adenine ribonucleotide degradation, AMP => Urate (module M00958, partly present):
1. AMP => IMP. Reaction R00181. No gene is listed for this step.
2. IMP => Inosine. IMP + H2O <=> Inosine + Orthophosphate (R01126, EC 3.1.3.5, 3.1.3.-). Catalysed by 5'-nucleotidase: ECNIH2_07130; 5'/3'-nucleotidase: surE (ECNIH2_18145); 5'-nucleotidase / UDP-sugar diphosphatase: ushA (ECNIH2_06180); GMP/IMP 5'-nucleotidase: ECNIH2_21700.
3. From the substrate of step 1: AMP => Adenosine. AMP + H2O <=> Adenosine + Orthophosphate (R00183, EC 3.1.3.5). Catalysed by 5'-nucleotidase: ECNIH2_07130; 5'/3'-nucleotidase: surE; 5'-nucleotidase / UDP-sugar diphosphatase: ushA.
4. Adenosine => Inosine. Adenosine + H2O <=> Inosine + Ammonia (R01560, EC 3.5.4.4). Catalysed by adenosine deaminase: ECNIH2_10340; purine-nucleoside/S-methyl-5'-thioadenosine phosphorylase / adenosine deaminase: ECNIH2_17375.
5. Inosine <=> Hypoxanthine. Inosine + Orthophosphate <=> Hypoxanthine + alpha-D-Ribose 1-phosphate (R01863, EC 2.4.2.1). Catalysed by purine-nucleoside phosphorylase: deoD (ECNIH2_04125); purine-nucleoside/S-methyl-5'-thioadenosine phosphorylase / adenosine deaminase: ECNIH2_17375; purine/pyrimidine-nucleoside phosphorylase: ECNIH2_05615.
6. Hypoxanthine => Xanthine. Reaction R01768 or R01769. No gene is listed for this step.
7. Xanthine => Urate. Reaction R02103 or R02107. No gene is listed for this step.

Guanine ribonucleotide degradation, GMP => Urate (module M00959, partly present):
1. GMP => Guanosine. GMP + H2O <=> Guanosine + Orthophosphate (R01227, EC 3.1.3.5, 3.1.3.-). Catalysed by 5'-nucleotidase: ECNIH2_07130; 5'/3'-nucleotidase: surE; 5'-nucleotidase / UDP-sugar diphosphatase: ushA; GMP/IMP 5'-nucleotidase: ECNIH2_21700.
2. Guanosine <=> Guanine. Guanosine + Orthophosphate <=> Guanine + alpha-D-Ribose 1-phosphate (R02147, EC 2.4.2.1). Catalysed by purine-nucleoside phosphorylase: deoD; purine-nucleoside/S-methyl-5'-thioadenosine phosphorylase / adenosine deaminase: ECNIH2_17375; purine/pyrimidine-nucleoside phosphorylase: ECNIH2_05615.
3. Guanine => Xanthine. Reaction R01676. No gene is listed for this step.
4. Xanthine => Urate. Reaction R02103 or R02107. No gene is listed for this step.

Further reactions:
5-Hydroxyisourate => 5-Hydroxy-2-oxo-4-ureido-2,5-dihydro-1H-imidazole-5-carboxylate. 5-Hydroxyisourate + H2O <=> 5-Hydroxy-2-oxo-4-ureido-2,5-dihydro-1H-imidazole-5-carboxylate (R06601, EC 3.5.2.17). Catalysed by 5-hydroxyisourate hydrolase: ECNIH2_00890.
D-Ribose 5-phosphate => 5-Phospho-alpha-D-ribose 1-diphosphate. ATP + D-Ribose 5-phosphate <=> AMP + 5-Phospho-alpha-D-ribose 1-diphosphate (R01049, EC 2.7.6.1). Catalysed by ribose-phosphate pyrophosphokinase: ECNIH2_12915.
1-(5'-Phosphoribosyl)-5-amino-4-imidazolecarboxamide <=> 5-Amino-4-imidazolecarboxyamide. 1-(5'-Phosphoribosyl)-5-amino-4-imidazolecarboxamide + Diphosphate <=> 5-Amino-4-imidazolecarboxyamide + 5-Phospho-alpha-D-ribose 1-diphosphate (R04378, EC 2.4.2.7). Catalysed by adenine phosphoribosyltransferase: ECNIH2_06130.
AMP => Adenine. AMP + H2O <=> Adenine + D-Ribose 5-phosphate (R00182, EC 3.2.2.4). Catalysed by AMP nucleosidase: ECNIH2_14920; pyrimidine/purine-5'-nucleotide nucleosidase: ECNIH2_18330.
Hypoxanthine => IMP. IMP + Diphosphate <=> Hypoxanthine + 5-Phospho-alpha-D-ribose 1-diphosphate (R01132, EC 2.4.2.8). Catalysed by hypoxanthine phosphoribosyltransferase: ECNIH2_04770.
Adenine <=> Deoxyadenosine. Deoxyadenosine + Orthophosphate <=> Adenine + 2-Deoxy-D-ribose 1-phosphate (R02557, EC 2.4.2.1). Catalysed by purine-nucleoside phosphorylase: deoD.
dAMP <=> dADP. ATP + dAMP <=> ADP + dADP (R01547, EC 2.7.4.3). Catalysed by adenylate kinase: adk.
dAMP <=> Deoxyadenosine. dAMP + H2O <=> Deoxyadenosine + Orthophosphate (R02088, EC 3.1.3.5, 3.1.3.89). Catalysed by 5'-nucleotidase: ECNIH2_07130; 5'/3'-nucleotidase: surE; 5'-nucleotidase: ECNIH2_02220; 5'-deoxynucleotidase: ECNIH2_16030; 5'-nucleotidase / UDP-sugar diphosphatase: ushA.
Deoxyadenosine => Deoxyinosine. Deoxyadenosine + H2O <=> Deoxyinosine + Ammonia (R02556, EC 3.5.4.4). Catalysed by adenosine deaminase: ECNIH2_10340.
Deoxyinosine <=> Hypoxanthine. Deoxyinosine + Orthophosphate <=> Hypoxanthine + 2-Deoxy-D-ribose 1-phosphate (R02748, EC 2.4.2.1). Catalysed by purine-nucleoside phosphorylase: deoD.
AMP <=> Adenine. AMP + Diphosphate <=> Adenine + 5-Phospho-alpha-D-ribose 1-diphosphate (R00190, EC 2.4.2.7). Catalysed by adenine phosphoribosyltransferase: ECNIH2_06130.
Inosine <=> IMP. ATP + Inosine <=> ADP + IMP (R01131, EC 2.7.1.73). Catalysed by inosine kinase: ECNIH2_06165.
Adenosine <=> Adenine. Adenosine + Orthophosphate <=> Adenine + alpha-D-Ribose 1-phosphate (R01561, EC 2.4.2.1). Catalysed by purine-nucleoside phosphorylase: deoD; purine-nucleoside/S-methyl-5'-thioadenosine phosphorylase / adenosine deaminase: ECNIH2_17375; purine/pyrimidine-nucleoside phosphorylase: ECNIH2_05615.
Xanthine => Xanthosine 5'-phosphate. Xanthosine 5'-phosphate + Diphosphate <=> Xanthine + 5-Phospho-alpha-D-ribose 1-diphosphate (R02142, EC 2.4.2.22, 2.4.2.8). Catalysed by hypoxanthine phosphoribosyltransferase: ECNIH2_04770; xanthine phosphoribosyltransferase: ECNIH2_05345.
Xanthosine 5'-phosphate => Xanthosine. Xanthosine 5'-phosphate + H2O <=> Xanthosine + Orthophosphate (R02719, EC 3.1.3.5). Catalysed by 5'-nucleotidase: ECNIH2_07130; 5'/3'-nucleotidase: surE; 5'-nucleotidase / UDP-sugar diphosphatase: ushA.
Xanthosine <=> Xanthine. Xanthosine + Orthophosphate <=> Xanthine + alpha-D-Ribose 1-phosphate (R02297, EC 2.4.2.1). Catalysed by purine-nucleoside phosphorylase: deoD; purine/pyrimidine-nucleoside phosphorylase: ECNIH2_05615.
Urea => HCO3- + Ammonia. Urea + 2 H2O <=> HCO3- + 2 Ammonia (R13420, EC 3.5.1.5). Catalysed by urease subunit alpha: ureC (ECNIH2_19930); urease subunit beta: ureB (ECNIH2_19925); urease subunit gamma: ureA (ECNIH2_19920).
Carbamoyl phosphate => HCO3- + Ammonia. ATP + Ammonia + HCO3- <=> ADP + Carbamoyl phosphate + H2O (R00150, EC 2.7.2.2). Catalysed by carbamate kinase: ECNIH2_17705, ECNIH2_03510.
P1,P4-Bis(5'-adenosyl)tetraphosphate => ADP. P1,P4-Bis(5'-adenosyl)tetraphosphate + H2O <=> 2 ADP (R00125, EC 3.6.1.41). Catalysed by bis(5'-nucleosyl)-tetraphosphatase (symmetrical): apaH (ECNIH2_04390).
ATP => AMP. ATP + H2O <=> AMP + Diphosphate (R00087, EC 3.6.1.9). Catalysed by nucleoside triphosphate diphosphatase: mazG (ECNIH2_18265).
ATP => 3',5'-Cyclic AMP. ATP <=> 3',5'-Cyclic AMP + Diphosphate (R00089, EC 4.6.1.1). Catalysed by adenylate cyclase, class 1: cyaA (ECNIH2_01545).
3',5'-Cyclic AMP => AMP. 3',5'-Cyclic AMP + H2O <=> AMP (R00191, EC 3.1.4.53). Catalysed by 3',5'-cyclic-AMP phosphodiesterase: ECNIH2_19800.
ATP => dATP. ATP + Formate <=> dATP + CO2 + H2O (R11634, EC 1.1.98.6). Catalysed by ribonucleoside-triphosphate reductase (formate): ECNIH2_03425.
GMP => IMP. IMP + Ammonia + NADP+ <=> GMP + NADPH + H+ (R01134, EC 1.7.1.7). Catalysed by GMP reductase: ECNIH2_04650.
GMP <=> Guanosine. ATP + Guanosine <=> ADP + GMP (R01228, EC 2.7.1.73). Catalysed by inosine kinase: ECNIH2_06165.
Guanine => GMP. GMP + Diphosphate <=> Guanine + 5-Phospho-alpha-D-ribose 1-diphosphate (R01229, EC 2.4.2.22, 2.4.2.8). Catalysed by hypoxanthine phosphoribosyltransferase: ECNIH2_04770; xanthine phosphoribosyltransferase: ECNIH2_05345.
dGTP => dGMP. dGTP + H2O <=> dGMP + Diphosphate (R01855, EC 3.6.1.-). Catalysed by XTP/dITP diphosphohydrolase: ECNIH2_19100.
dGMP <=> Deoxyguanosine. dGMP + H2O <=> Deoxyguanosine + Orthophosphate (R01968, EC 3.1.3.5, 3.1.3.89). Catalysed by 5'-nucleotidase: ECNIH2_07130; 5'/3'-nucleotidase: surE; 5'-nucleotidase: ECNIH2_02220; 5'-deoxynucleotidase: ECNIH2_16030; 5'-nucleotidase / UDP-sugar diphosphatase: ushA.
dGMP <=> dGDP. ATP + dGMP <=> ADP + dGDP (R02090, EC 2.7.4.8). Catalysed by guanylate kinase: gmk.
N6-Succino-2-amino-2'-deoxyadenylate => dZMP. N6-Succino-2-amino-2'-deoxyadenylate <=> dZMP + Fumarate (R12851, EC 4.3.2.2). Catalysed by adenylosuccinate lyase: ECNIH2_09390.
dZMP => dZDP. dZMP + ATP <=> dZDP + ADP (R12852, EC 2.7.4.8). Catalysed by guanylate kinase: gmk.
dZDP => dZTP. dZDP + ATP <=> dZTP + ADP (R12853, EC 2.7.4.6). Catalysed by nucleoside-diphosphate kinase: ECNIH2_16875.
Deoxyguanosine <=> Guanine. Deoxyguanosine + Orthophosphate <=> Guanine + 2-Deoxy-D-ribose 1-phosphate (R01969, EC 2.4.2.1). Catalysed by purine-nucleoside phosphorylase: deoD.
dGTP => Deoxyguanosine. dGTP + H2O <=> Deoxyguanosine + Triphosphate (R01856, EC 3.1.5.1). Catalysed by dGTPase: dgt (ECNIH2_04960).
GTP => GMP. GTP + H2O <=> GMP + Diphosphate (R00426, EC 3.6.1.9). Catalysed by nucleoside triphosphate diphosphatase: mazG.
GTP => Guanosine 3'-diphosphate 5'-triphosphate. ATP + GTP <=> AMP + Guanosine 3'-diphosphate 5'-triphosphate (R00429, EC 2.7.6.5). Catalysed by GTP pyrophosphokinase: relA (ECNIH2_18270); GTP diphosphokinase / guanosine-3',5'-bis(diphosphate) 3'-diphosphatase: ECNIH2_01175.
Guanosine 3'-diphosphate 5'-triphosphate <=> Guanosine 3',5'-bis(diphosphate). Guanosine 3'-diphosphate 5'-triphosphate + H2O <=> Guanosine 3',5'-bis(diphosphate) + Orthophosphate (R03409, EC 3.6.1.11, 3.6.1.40). Catalysed by exopolyphosphatase / guanosine-5'-triphosphate,3'-diphosphate pyrophosphatase: ECNIH2_01425, ECNIH2_16735.
Guanosine 3',5'-bis(diphosphate) <=> GDP. Guanosine 3',5'-bis(diphosphate) + H2O <=> GDP + Diphosphate (R00336, EC 3.1.7.2). Catalysed by GTP diphosphokinase / guanosine-3',5'-bis(diphosphate) 3'-diphosphatase: ECNIH2_01175.
GTP => 3',5'-Cyclic GMP. GTP <=> 3',5'-Cyclic GMP + Diphosphate (R00434, EC 4.6.1.1). Catalysed by adenylate cyclase, class 1: cyaA.
GTP => dGTP. GTP + Formate <=> dGTP + CO2 + H2O (R11633, EC 1.1.98.6). Catalysed by ribonucleoside-triphosphate reductase (formate): ECNIH2_03425.
ITP => IDP. ITP + H2O <=> IDP + Orthophosphate (R00719, EC 3.6.1.73). Catalysed by inosine/xanthosine triphosphatase: yjjX (ECNIH2_04180).
IDP <=> ITP. ATP + IDP <=> ADP + ITP (R00722, EC 2.7.4.6). Catalysed by nucleoside-diphosphate kinase: ECNIH2_16875.
ITP => IMP. ITP + H2O <=> IMP + Diphosphate (R00720, EC 3.6.1.66). Catalysed by XTP/dITP diphosphohydrolase: ECNIH2_19100; nucleoside triphosphate diphosphatase: mazG.
ADP-ribose => D-Ribose 5-phosphate. ADP-ribose + H2O <=> AMP + D-Ribose 5-phosphate (R01054, EC 3.6.1.13, 3.6.1.-). Catalysed by ADP-ribose diphosphatase: nudF (ECNIH2_19810); ADP compounds hydrolase: nudE (ECNIH2_21685).
alpha-D-Ribose 1-phosphate <=> D-Ribose 5-phosphate (R01057, EC 5.4.2.2, 5.4.2.7). Catalysed by phosphoglucomutase: ECNIH2_07195; phosphopentomutase: ECNIH2_04120.
XTP => Xanthosine 5'-phosphate. XTP + H2O <=> Xanthosine 5'-phosphate + Diphosphate (R02720, EC 3.6.1.66). Catalysed by XTP/dITP diphosphohydrolase: ECNIH2_19100.
dIDP <=> dITP. ATP + dIDP <=> ADP + dITP (R03530, EC 2.7.4.6). Catalysed by nucleoside-diphosphate kinase: ECNIH2_16875.
dITP => 2'-Deoxyinosine 5'-phosphate. dITP + H2O <=> 2'-Deoxyinosine 5'-phosphate + Diphosphate (R03531, EC 3.6.1.66). Catalysed by XTP/dITP diphosphohydrolase: ECNIH2_19100.
2',3'-Cyclic AMP => 3'-AMP. 2',3'-Cyclic AMP + H2O <=> 3'-AMP (R03537, EC 3.1.4.16). Catalysed by 2',3'-cyclic-nucleotide 2'-phosphodiesterase / 3'-nucleotidase: cpdB (ECNIH2_03235).
3'-AMP => Adenosine. 3'-AMP + H2O <=> Adenosine + Orthophosphate (R01562, EC 3.1.3.6). Catalysed by 2',3'-cyclic-nucleotide 2'-phosphodiesterase / 3'-nucleotidase: cpdB; 5'/3'-nucleotidase: surE.
2',3'-Cyclic GMP => Guanosine 3'-phosphate. 2',3'-Cyclic GMP + H2O <=> Guanosine 3'-phosphate (R05135, EC 3.1.4.16). Catalysed by 2',3'-cyclic-nucleotide 2'-phosphodiesterase / 3'-nucleotidase: cpdB.
Guanosine 3'-phosphate => Guanosine. Guanosine 3'-phosphate + H2O <=> Guanosine + Orthophosphate (R02148, EC 3.1.3.6). Catalysed by 2',3'-cyclic-nucleotide 2'-phosphodiesterase / 3'-nucleotidase: cpdB; 5'/3'-nucleotidase: surE.
Sulfate => Adenylyl sulfate. ATP + Sulfate <=> Diphosphate + Adenylyl sulfate (R00529, EC 2.7.7.4). Catalysed by sulfate adenylyltransferase subunit 1: cysN (ECNIH2_18180); sulfate adenylyltransferase subunit 2: ECNIH2_18185.
Adenylyl sulfate => 3'-Phosphoadenylyl sulfate. ATP + Adenylyl sulfate <=> ADP + 3'-Phosphoadenylyl sulfate (R00509, EC 2.7.1.25). Catalysed by adenylylsulfate kinase: ECNIH2_18175.

Modules complete in this genome:
De novo purine biosynthesis, PRPP + glutamine => IMP (M00048)
Adenine ribonucleotide biosynthesis, IMP => ADP,ATP (M00049)
Guanine ribonucleotide biosynthesis, IMP => GDP,GTP (M00050)
Deoxyribonucleotide biosynthesis, ADP/GDP/CDP/UDP => dATP/dGTP/dCTP/dUTP (M00053)
PRPP biosynthesis, ribose-5P => PRPP (M00005)
